Lactobacillus plantarum strain KLDS1.0391 (Tjmoutinho/Lactobacillus): Thiamine metabolism
Organism: Lactiplantibacillus plantarum
8 reactions and 7 genes.
The model file names no subsystems; reactions are grouped by the subsystem or pathway that their identifiers have in BiGG, VMH, KEGG or MetaCyc, so a group may be only a fragment of its pathway.

reaction | equation | compartment | EC | gene rule | PMID
ATP:thiamine diphosphotransferase | ATP + Thiamin ⇌ AMP + TPP + H+ | cytosol | 2.7.6.2 | 1590_._465_._peg_._2811 | -
ATP:thiamin-phosphate phosphotransferase | ATP + H+ + Thiamine phosphate ⇌ ADP + TPP | cytosol | 2.7.4.16 | 1590_._465_._peg_._2908 | -
Thiamin hydrolase | H2O + Thiamin → H+ + Toxopyrimidine + 4-Methyl-5--2-hydroxyethyl-thiazole | cytosol | 3.5.99.2 | 1590_._465_._peg_._1425 | -
ATP:4-amino-5-hydroxymethyl-2-methylpyrimidine 5-phosphotransferase | ATP + Toxopyrimidine ⇌ ADP + H+ + 4-Amino-5-phosphomethyl-2-methylpyrimidine | cytosol | 2.7.1.49 | 1590_._465_._peg_._1530 | -
ATP:4-amino-2-methyl-5-phosphomethylpyrimidine phosphotransferase | ATP + H+ + 4-Amino-5-phosphomethyl-2-methylpyrimidine ⇌ ADP + 4-Amino-2-methyl-5-diphosphomethylpyrimidine | cytosol | 2.7.4.7 | 1590_._465_._peg_._1530 | -
2-methyl-4-amino-5-hydroxymethylpyrimidine-diphosphate:4-methyl-5-(2-phosphoethyl)-thiazole 2-methyl-4-aminopyridine-5-methenyltransferase | 4-Methyl-5--2-phosphoethyl-thiazole + 4-Amino-2-methyl-5-diphosphomethylpyrimidine ⇌ PPi + Thiamine phosphate | cytosol | 2.5.1.3 | 1590_._465_._peg_._1529 | -
ATP:4-methyl-5-(2-hydroxyethyl)-thiazole 2-phosphotransferase | ATP + 4-Methyl-5--2-hydroxyethyl-thiazole ⇌ ADP + H+ + 4-Methyl-5--2-phosphoethyl-thiazole | cytosol | 2.7.1.50 | 1590_._465_._peg_._1531 | -
1-Deoxy-D-xylulose-5-phosphate pyruvate-lyase (carboxylating) | Pyruvate + H+ + Glyceraldehyde3-phosphate → CO2 + 1-deoxy-D-xylulose5-phosphate | cytosol | 2.2.1.7 | 1590_._465_._peg_._705 | -

Genes: 1590_._465_._peg_._1529, 1590_._465_._peg_._1530, 1590_._465_._peg_._2811, 1590_._465_._peg_._1425, 1590_._465_._peg_._705, 1590_._465_._peg_._1531, 1590_._465_._peg_._2908